One subsystem of ZS_bin_17_pep (JianfengLiu1/Biohydrogen_GEMs_iMeta), a genome-scale metabolic model of an organism or community that the file does not name: 32 reactions and 28 genes.
The model file names no subsystems; reactions are grouped by the subsystem or pathway that their identifiers have in BiGG, VMH, KEGG or MetaCyc, so a group may be only a fragment of its pathway.

1. S-Propane-1,2-diol facilitated transport
   (S)-Propane-1,2-diol [extracellular space] <=> (S)-Propane-1,2-diol [cytosol]
   MetaNetX MNXR94684

2. Acetyl-CoA:acetoacetyl-CoA transferase, EC 2.8.3.8, 2.8.3.9
   Acetoacetate + Acetyl-CoA => Acetoacetyl-CoA + Acetate  (cytosol)
   Genes: ZS_bin_17_GM000999 or (ZS_bin_17_GM000359 and ZS_bin_17_GM000999)
   Rhea 27806, 27807; KEGG R01359; MetaNetX MNXR95193

3. Alcohol dehydrogenase (butanol), EC 1.1.1.-
   Butanol + NAD+ <=> Butanal + H+ + NADH  (cytosol)
   Rhea 33199, 33200; KEGG R03544; MetaNetX MNXR95728

4. Acetyl-CoA:butyrate-CoA transferase, EC 2.8.3.8
   Acetyl-CoA + Butyrate (n-C4:0) => Acetate + Butanoyl-CoA  (cytosol)
   Genes: ZS_bin_17_GM000999 or (ZS_bin_17_GM000359 and ZS_bin_17_GM000999)
   MetaNetX MNXR96217

5. Glycerol-3-phosphate dehydrogenase (NADP), EC 1.1.1.94
   Glycerol 3-phosphate + NADP+ <=> Dihydroxyacetone phosphate + H+ + NADPH  (cytosol)
   Genes: ZS_bin_17_GM000388
   Rhea 11096, 11097; KEGG R00844; MetaNetX MNXR99877

6. Alkaline phosphatase, EC 3.1.3.1, 3.1.3.2
   Dihydroxyacetone phosphate + H2O => Dihydroxyacetone + Phosphate  (cytosol)
   Genes: ZS_bin_17_GM000104 or ZS_bin_17_GM001595
   Rhea 51728, 51729; KEGG R01010; MetaNetX MNXR95764

7. Tagatose-bisphosphate aldolase, EC 4.1.2.40
   D-Tagatose 1,6-biphosphate <=> Dihydroxyacetone phosphate + Glyceraldehyde 3-phosphate  (cytosol)
   Rhea 22948, 22949; KEGG R01069; MetaNetX MNXR104798

8. Glucosamine-6-phosphate deaminase, EC 3.5.99.6
   D-Glucosamine 6-phosphate + H2O => D-Fructose 6-phosphate + Ammonium  (cytosol)
   Genes: ZS_bin_17_GM001168
   KEGG R00765; MetaNetX MNXR99905

9. Mannose-6-phosphate isomerase, EC 5.3.1.8
   D-Mannose 6-phosphate <=> D-Fructose 6-phosphate  (cytosol)
   Genes: ZS_bin_17_GM000781
   KEGG R01819; MetaNetX MNXR101382

10. Hexokinase (D-mannose:ATP), EC 2.7.1.1, 2.7.1.7
   ATP + D-Mannose => ADP + H+ + D-Mannose 6-phosphate  (cytosol)
   Rhea 11028, 11029; KEGG R01326; MetaNetX MNXR95795

11. Phosphomannomutase, EC 5.4.2.8
   D-Mannose 1-phosphate <=> D-Mannose 6-phosphate  (cytosol)
   Genes: ZS_bin_17_GM001032 or ZS_bin_17_GM001240 or ZS_bin_17_GM001614
   Rhea 11140, 11141; KEGG R01818; MetaNetX MNXR101729

12. Hydroxypyruvate isomerase, EC 5.3.1.22
   Hydroxypyruvate <=> 2-Hydroxy-3-oxopropanoate  (cytosol)
   Rhea 11952, 11953; KEGG R01394; MetaNetX MNXR100692

13. Tartronate semialdehyde reductase, EC 1.1.1.60
   2-Hydroxy-3-oxopropanoate + H+ + NADH <=> (R)-Glycerate + NAD+  (cytosol)
   Rhea 18845, 18846; KEGG R01745; MetaNetX MNXR100682

14. Hydroxypyruvate reductase (NADH), EC 1.1.1.26, 1.1.1.29, 1.1.1.81
   H+ + Hydroxypyruvate + NADH => (R)-Glycerate + NAD+  (cytosol)
   Genes: ZS_bin_17_GM000408 or ZS_bin_17_GM000877
   Rhea 17905, 17906; KEGG R01388; MetaNetX MNXR100325

15. Hydroxypyruvate reductase (NADPH), EC 1.1.1.79, 1.1.1.81
   H+ + Hydroxypyruvate + NADPH => (R)-Glycerate + NADP+  (cytosol)
   Genes: ZS_bin_17_GM000408
   Rhea 18657, 18658; KEGG R01392; MetaNetX MNXR100336

16. B-galactosidase, EC 3.2.1.108, 3.2.1.23
   H2O + Lactose => D-Galactose + D-Glucose  (cytosol)
   Genes: ZS_bin_17_GM000869
   Rhea 10076, 10077; KEGG R01100, R06114; MetaNetX MNXR101000

17. Maltodextrin glucosidase (maltotriose), EC 3.2.1.20
   H2O + Maltotriose => D-Glucose + Maltose  (cytosol)
   Genes: ZS_bin_17_GM001273
   MetaNetX MNXR101619

18. Maltose trehalose isomerase, EC 5.4.99.16
   Trehalose <=> Maltose  (cytosol)
   Genes: ZS_bin_17_GM000403
   Rhea 15145, 15146; KEGG R01557, R06218; MetaNetX MNXR101757

19. Methylmalonyl-CoA mutase
   Succinyl-CoA => (S)-Methylmalonyl-CoA  (cytosol)
   Genes: ZS_bin_17_GM000809
   MetaNetX MNXR101660

20. Methylmalonyl-CoA decarboxylase, EC 4.1.1.41, 4.1.1.9
   H+ + (S)-Methylmalonyl-CoA => CO2 + Propanoyl-CoA  (cytosol)
   Rhea 21396, 21397; KEGG R00923; MetaNetX MNXR101656

21. Phosphate acetyltransferase, EC 2.3.1.222, 2.3.1.8
   Phosphate + Propanoyl-CoA => CoA + Propanoyl phosphate  (cytosol)
   Genes: ZS_bin_17_GM000264 or ZS_bin_17_GM000586
   Rhea 28046, 28047; KEGG R00921; MetaNetX MNXR102416

22. Propionate kinase, EC 2.7.2.15
   ADP + Propanoyl phosphate <=> ATP + Propionate (n-C3:0)  (cytosol)
   Genes: ZS_bin_17_GM000587
   MetaNetX MNXR95897

23. Acetate-CoA ligase (ADP-forming), EC 6.2.1.13
   ATP + CoA + Propionate (n-C3:0) => ADP + Phosphate + Propanoyl-CoA  (cytosol)
   MetaNetX MNXR95221

24. Methylmalonyl-CoA epimerase, EC 5.1.99.1
   (R)-Methylmalonyl-CoA <=> (S)-Methylmalonyl-CoA  (cytosol)
   Genes: ZS_bin_17_GM001500
   Rhea 20553, 20554; KEGG R02765; MetaNetX MNXR101657

25. Methylmalonyl-CoA mutase, EC 5.4.99.2
   Succinyl-CoA => (R)-Methylmalonyl-CoA  (cytosol)
   Genes: ZS_bin_17_GM000809 or (ZS_bin_17_GM000809 and ZS_bin_17_GM000810)
   Rhea 22888, 22889; KEGG R00833; MetaNetX MNXR101661

26. 2-Oxobutanoate formate lyase, EC 2.3.1.54
   2-Oxobutanoate + CoA => Formate + Propanoyl-CoA  (cytosol)
   Genes: ZS_bin_17_GM000122 or ZS_bin_17_GM000123
   Rhea 28054, 28055; KEGG R06987; MetaNetX MNXR102135

27. Phosphofructokinase, EC 2.7.1.11, 2.7.1.144, 2.7.1.56
   ATP + D-Tagatose 6-phosphate => ADP + H+ + D-Tagatose 1,6-biphosphate  (cytosol)
   Genes: ZS_bin_17_GM001267
   Rhea 12420, 12421; KEGG R03236; MetaNetX MNXR102509

28. Phosphopentomutase 2 (deoxyribose), EC 5.4.2.7
   2-Deoxy-D-ribose 1-phosphate <=> 2-Deoxy-D-ribose 5-phosphate  (cytosol)
   Rhea 25205, 25206; KEGG R02749; MetaNetX MNXR103116

29. Deoxyribose-phosphate aldolase, EC 4.1.2.4
   2-Deoxy-D-ribose 5-phosphate => Acetaldehyde + Glyceraldehyde 3-phosphate  (cytosol)
   Genes: ZS_bin_17_GM000879
   Rhea 12821, 12822; KEGG R01066; MetaNetX MNXR97787

30. Trehalose-6-phosphate hydrolase, EC 3.2.1.122, 3.2.1.93
   H2O + Alpha,alpha'-Trehalose 6-phosphate => D-Glucose 6-phosphate + D-Glucose  (cytosol)
   Genes: ZS_bin_17_GM001521
   Rhea 23008, 23009; KEGG R00837, R06113; MetaNetX MNXR104925

31. Trehalose-phosphatase, EC 3.1.3.12
   H2O + Alpha,alpha'-Trehalose 6-phosphate => Phosphate + Trehalose  (cytosol)
   Genes: ZS_bin_17_GM001215
   Rhea 23420, 23421; KEGG R02778, R06228; MetaNetX MNXR104926

32. UDPglucose 4-epimerase, EC 5.1.3.2
   UDPglucose <=> UDPgalactose  (cytosol)
   Genes: ZS_bin_17_GM001348
   Rhea 22168, 22169; KEGG R00291; MetaNetX MNXR143428

Genes: ZS_bin_17_GM000999, ZS_bin_17_GM000359, ZS_bin_17_GM000104, ZS_bin_17_GM001595, ZS_bin_17_GM000879, ZS_bin_17_GM000388, ZS_bin_17_GM001168, ZS_bin_17_GM000408, ZS_bin_17_GM000877, ZS_bin_17_GM000869, ZS_bin_17_GM000781, ZS_bin_17_GM001273, ZS_bin_17_GM001500, ZS_bin_17_GM000809, ZS_bin_17_GM000810, ZS_bin_17_GM000403, ZS_bin_17_GM000122, ZS_bin_17_GM000123, ZS_bin_17_GM001267, ZS_bin_17_GM001032, ZS_bin_17_GM001240, ZS_bin_17_GM001614, ZS_bin_17_GM000587, ZS_bin_17_GM000264, ZS_bin_17_GM000586, ZS_bin_17_GM001521, ZS_bin_17_GM001215, ZS_bin_17_GM001348

Subsystem: Alternate Carbon Metabolism